Cardiolipin Biosynthesis CL(18:0/22:6(4Z,7Z,10Z,13Z,16Z,19Z)/18:4(6Z,9Z,12Z,15Z)/20:3(11Z,14Z,17Z)) (SMP0651586)

Organism: Rattus norvegicus
Category: Metabolite Pathway / Metabolic

Description
Cardiolipin (CL) is an important component of the inner mitochondrial membrane where it constitutes about 20% of the total lipid composition. It is essential for the optimal function of numerous enzymes that are involved in mitochondrial energy metabolism (Wikipedia). Cardiolipin biosynthesis occurs mainly in the mitochondria, but there also exists an alternative synthesis route for CDP-diacylglycerol that takes place in the endoplasmic reticulum. This second route may supplement this pathway. All membrane-localized enzymes are coloured dark green in the image. First, dihydroxyacetone phosphate (or glycerone phosphate) from glycolysis is used by the cytosolic enzyme glycerol-3-phosphate dehydrogenase [NAD(+)] to synthesize sn-glycerol 3-phosphate. Second, the mitochondrial outer membrane enzyme glycerol-3-phosphate acyltransferase esterifies an acyl-group to the sn-1 position of sn-glycerol 3-phosphate to form 1-acyl-sn-glycerol 3-phosphate (lysophosphatidic acid or LPA). Third, the enzyme 1-acyl-sn-glycerol-3-phosphate acyltransferase converts LPA into phosphatidic acid (PA or 1,2-diacyl-sn-glycerol 3-phosphate) by esterifying an acyl-group to the sn-2 position of the glycerol backbone. PA is then transferred to the inner mitochondrial membrane to continue cardiolipin synthesis. Fourth, magnesium-dependent phosphatidate cytidylyltransferase catalyzes the conversion of PA into CDP-diacylglycerol. Fifth, CDP-diacylglycerol--glycerol-3-phosphate 3-phosphatidyltransferase synthesizes phosphatidylglycerophosphate (PGP). Sixth, phosphatidylglycerophosphatase and protein-tyrosine phosphatase dephosphorylates PGP to form phosphatidylglycerol (PG). Last, cardiolipin synthase catalyzes the synthesis of cardiolipin by transferring a phosphatidyl group from a second CDP-diacylglycerol to PG. It requires a divalent metal cation cofactor.

References
PMID 15057822, PMID 22673903, PMID 15489334, PMID 15632090